One subsystem of AGORA2 Acinetobacter baumannii IS 143, a genome-scale metabolic model of Acinetobacter baumannii IS 143, version 2.01: 3 reactions and 4 genes.

1. D-Fructose 1-Phosphate D-Glyceraldehyde-3-Phosphate-Lyase, EC 4.1.2.13
   D-Fructose 1-phosphate ⇌ Dihydroxyacetone phosphate + D-Glyceraldehyde  (cytosol)
   Genes: ACINIS143_RS16570

2. Phosphomannomutase, EC 5.4.2.8
   D-Mannose 1-phosphate ⇌ D-Mannose 6-phosphate  (cytosol)
   Genes: ACINIS143_RS21035 or ACINIS143_RS21510

3. Mannose-6-Phosphate Isomerase, EC 5.3.1.8
   D-Mannose 6-phosphate ⇌ D-Fructose 6-phosphate  (cytosol)
   Genes: ACINIS143_RS21830

Genes: ACINIS143_RS16570, ACINIS143_RS21830, ACINIS143_RS21035, ACINIS143_RS21510

Subsystem: Fructose and mannose metabolism